905011.0 (lanl/friendlyNets): Histidine metabolism
Organism: uncultured Anaerotruncus sp.
5 reactions and 7 genes.
The model file names no subsystems; reactions are grouped by the subsystem or pathway that their identifiers have in BiGG, VMH, KEGG or MetaCyc, so a group may be only a fragment of its pathway.

1. L-histidine ammonia-lyase (urocanate-forming) (rxn00867_c0), EC 4.3.1.3
   L-Histidine => Urocanate + NH3  (cytosol)
   Genes: SCJ74170.1 or SCJ74134.1

2. 4,5-Dihydro-4-oxo-5-imidazolepropanoate hydro-lyase (rxn02085_c0), EC 4.2.1.49
   H+ + 4-Imidazolone-5-propanoate <=> H2O + Urocanate  (cytosol)
   Genes: SCJ74155.1

3. L-Histidinol-phosphate phosphohydrolase (rxn02160_c0), EC 3.1.3.15
   L-histidinol-phosphate + H2O => L-Histidinol + Phosphate  (cytosol)
   Genes: SCJ36723.1 or SCJ36685.1

4. 4-imidazolone-5-propanoate amidohydrolase (rxn01642_c0), EC 3.5.2.7
   4-Imidazolone-5-propanoate + H2O + H+ => N-Formimino-L-glutamate  (cytosol)
   Genes: SCJ74101.1

5. Imidazole acetaldehyde:NAD+ oxidoreductase (rxn02853_c0), EC 1.2.1.3
   Imidazole acetaldehyde + H2O + NAD => 4-Imidazoleacetate + NADH + 2 H+  (cytosol)
   Genes: SCJ74953.1